Cardiolipin Biosynthesis CL(15:1(11Z)/15:1(9Z)/16:1(9Z)/20:0) (PW011967)

Organism: Saccharomyces cerevisiae S288C
Source: YMDB

Reactions of these enzymes among the pathway's metabolites:
1. PA(15:1(11Z)/15:1(9Z)) + Hydrogen Ion + Cytidine triphosphate => Pyrophosphate + CDP-DG(15:1(11Z)/15:1(9Z)); enzyme: Phosphatidate cytidylyltransferase (CDS1), Phosphatidate cytidylyltransferase, mitochondrial (TAM41)
2. CDP-DG(15:1(11Z)/15:1(9Z)) + Glycerol 3-phosphate => PGP(15:1(11Z)/15:1(9Z)) + Hydrogen Ion + Cytidine monophosphate; enzyme: CDP-diacylglycerol--glycerol-3-phosphate 3-phosphatidyltransferase (PGS1)
3. PGP(15:1(11Z)/15:1(9Z)) + Water => Phosphate + PG(15:1(11Z)/15:1(9Z)); enzyme: Phosphatidylglycerophosphatase GEP4, mitochondrial (GEP4)
4. PG(15:1(11Z)/15:1(9Z)) + CDP-DG(16:1(9Z)/20:0) => Cytidine monophosphate + Hydrogen Ion + CL(15:1(11Z)/15:1(9Z)/16:1(9Z)/20:0); enzyme: Cardiolipin synthase (CRD1)
5. CL(15:1(11Z)/15:1(9Z)/16:1(9Z)/20:0) => 1-MLCL(0:0/16:0/16:0/16:0); enzyme: Cld1p (N1P9W4)
6. 2-MLCL(16:0/16:0/16:0/0:0) => CL(15:1(11Z)/15:1(9Z)/16:1(9Z)/20:0); enzyme: Taz1p (N1NWI7)

Proteins:
Probable 1-acyl-sn-glycerol-3-phosphate acyltransferase (SLC1, YDL052C, P33333); Glycerol-3-phosphate O-acyltransferase 1 (GPT1, YBL011W, P32784); Glycerol-3-phosphate O-acyltransferase 2 (GPT2, YKR067W, P36148); Lysophospholipid acyltransferase (ALE1, YOR175C, Q08548); CDP-diacylglycerol--glycerol-3-phosphate 3-phosphatidyltransferase (PGS1, YCL004W, P25578); Phosphatidate cytidylyltransferase (CDS1, YBR029C, P38221); Cardiolipin synthase (CRD1, YDL142C, Q07560); Lipase 5 (TGL5, YOR081C, Q12043); Lipase 4 (TGL4, YKR089C, P36165); Phosphatidylglycerophosphatase GEP4, mitochondrial (GEP4, YHR100C, P38812); Taz1p (N1NWI7); Cld1p (N1P9W4); Mitochondrial distribution and morphology protein 35 (MDM35, YKL053C-A, O60200); Mitochondrial distribution and morphology protein 10 (MDM10, YAL010C, P18409); Maintenance of mitochondrial morphology protein 1 (MMM1, YLL006W, P41800); Mitochondrial distribution and morphology protein 34 (MDM34, YGL219C, P53083); Phosphatidate cytidylyltransferase, mitochondrial (TAM41, YGR046W, P53230); Protein UPS1, mitochondrial (UPS1, YLR193C, Q05776); Lysophosphatidic acid:oleoyl-CoA acyltransferase 1 (LOA1, YPR139C, Q06508); Mitochondrial distribution and morphology protein 12 (MDM12, YOL009C, Q92328)

Metabolites:
Coenzyme A; Glycerol 3-phosphate; Pyrophosphate; LPA(16:0/0:0); Cytidine triphosphate; Palmityl-CoA; Dihydroxyacetone phosphate; Cytidine monophosphate; NADPH; NADP; hexadec-2-enoyl-CoA; palmitoyl-CoA; hydron; water; phosphate; PA(16:0/16:1(9Z)); CL(15:1(11Z)/15:1(9Z)/16:1(9Z)/20:0); 1-MLCL(0:0/16:0/16:0/16:0); 2-MLCL(16:0/16:0/16:0/0:0); CDP-DG(15:1(11Z)/15:1(9Z)); CDP-DG(16:1(9Z)/20:0); PA(15:1(11Z)/15:1(9Z)); PGP(15:1(11Z)/15:1(9Z)); PG(15:1(11Z)/15:1(9Z)); Glycerone phosphate